AGORA2 Salmonella enterica subsp enterica serovar Paratyphi A str GZ9A00052: Pyrimidine catabolism
Organism: Salmonella enterica subsp enterica serovar Paratyphi A str GZ9A00052
12 reactions and 8 genes.

reaction | equation | compartment | EC | gene rule | PMID
CSND: Cytosine Deaminase | cytosine + H2O + H+ => Ammonium + uracil | cytosol | 3.5.4.1 | GZSPA_RS21310 | -
PYNP2r: Pyrimidine-Nucleoside Phosphorylase (Uracil) | phosphate + Uridine <=> alpha-D-Ribose 1-phosphate + uracil | cytosol | 2.4.2.2, 2.4.2.3 | GZSPA_RS24020 | -
DUTPDP: DUTP Diphosphatase | dUTP + H2O => dUMP + H+ + Diphosphate | cytosol | 3.6.1.-, 3.6.1.23, 3.6.1.9 | GZSPA_RS23035 | -
NTD1: 5-Nucleotidase (dUMP) | dUMP + H2O => Deoxyuridine + phosphate | cytosol | 3.1.3.5, 3.1.3.89 | (GZSPA_RS26995 or GZSPA_RS16755) or GZSPA_RS19365 | -
MCSNAH1r: 5-Methylcytosine aminohydrolase | 5-Methylcytosine + H2O + H+ => Ammonium + Thymine | cytosol | 3.5.4.1 | GZSPA_RS21310 | -
TMDPP: Thymidine Phosphorylase | phosphate + Thymidine <=> 2-Deoxy-D-ribose 1-phosphate + Thymine | cytosol | 2.4.2.2, 2.4.2.4 | GZSPA_RS26705 | -
NTD2: 5-Nucleotidase (UMP) | H2O + UMP => phosphate + Uridine | cytosol | 3.1.3.5 | GZSPA_RS16755 or GZSPA_RS26995 | -
NTD3: 5-Nucleotidase (dCMP) | dCMP + H2O => Deoxycytidine + phosphate | cytosol | 3.1.3.5, 3.1.3.89 | GZSPA_RS26995 or GZSPA_RS16755 | -
DCYTD: Deoxycytidine Deaminase | Deoxycytidine + H2O + H+ => Deoxyuridine + Ammonium | cytosol | 3.5.4.5 | GZSPA_RS09785 | -
NTD4: 5-Nucleotidase (CMP) | CMP + H2O => Cytidine + phosphate | cytosol | 3.1.3.5, 3.1.3.91 | GZSPA_RS26995 or GZSPA_RS16755 | -
CYTD: Cytidine Deaminase | Cytidine + H2O + H+ => Ammonium + Uridine | cytosol | 3.5.4.5 | GZSPA_RS09785 | -
NTD5: 5-Nucleotidase (dTMP) | dTMP + H2O => phosphate + Thymidine | cytosol | 3.1.3.35, 3.1.3.5, 3.1.3.89 | GZSPA_RS16755 or GZSPA_RS26995 | -